AspWSBS2006 (maureencarey/paradigm): Reactions with no subsystem
Organism: an organism or community that the file does not name
12 reactions and 1 gene.

- Fused thiol:disulfide interchange protein (oxidized) + Reduced thioredoxin -> Fused thiol:disulfide interchange protein (reduced) + Oxidized thioredoxin in the cytoplasm. DsbD reductase, encoded by A8A55_0301-t41_1-p1. MetaNetX MNXR97794.
- 0.1364 L-Alanine + 0.1349 L-Arginine + 0.6245 L-Asparagine + 0.2994 L-Aspartate + 60.01 ATP + 0.0674 L-Cysteine + 0.1353 L-Glutamine + 0.3505 L-Glutamate + 0.1827 Glycine + 0.1063 L-Histidine + 0.3566 L-Isoleucine + 0.3405 L-Leucine + 0.5124 L-Lysine + 0.1019 L-Methionine + 0.1823 L-Phenylalanine + 0.1085 L-Proline + 0.3055 L-Serine + 0.2045 L-Threonine + 0.02095 L-Tryptophan + 0.1379 L-Tyrosine + 0.203 L-Valine -> 59.81 ADP + biomass + 59.81 H+ + 59.806 Phosphate in the cytoplasm. generic_biomass, no gene assigned.
- 0.1364 L-Alanyl-tRNA(Ala) + 0.1349 L-Arginyl-tRNA(Arg) + 0.6245 L-Asparaginyl-tRNA(Asn) + 0.2994 L-Aspartyl-tRNA(Asp) + 0.0674 L-Cysteinyl-tRNA(Cys) + 0.1 N Formylmethionyl tRNA + 0.1353 L-Glutaminyl-tRNA(Gln) + 0.3505 L-Glutamyl-tRNA(Glu) + 0.1827 Glycyl-tRNA(Gly) + 0.1063 L-Histidyl-tRNA(His) + 0.3566 L-Isoleucyl-tRNA(Ile) + 0.3405 L-Leucyl-tRNA(Leu) + 0.5124 L-Lysine-tRNA (Lys) + 0.1019 L-Methionyl-tRNA (Met) + 0.1823 L-Phenylalanyl-tRNA(Phe) + 0.1085 L-Prolyl-tRNA(Pro) + 0.3055 L Seryl tRNA Ser + 0.2045 L-Threonyl-tRNA(Thr) + 0.02095 L-Tryptophanyl-tRNA(Trp) + 0.1379 L-Tyrosyl-tRNA(Tyr) + 0.203 L-Valyl-tRNA(Val) -> protein in the cytoplasm. protein aggregate reaction for biomass, no gene assigned.
- 1 2 Diacyl sn glycerol ditetradec 7 enoyl n C141 -> diacyl - phosphatidylglycerol (total) in the cytoplasm. dgl_prod4, no gene assigned.
- diacyl - phosphatidylglycerol (total) -> lipid in the cytoplasm. lipid aggregate reaction for biomass, no gene assigned.
- diacylglycerols (total) -> diacyl - phosphatidylglycerol (total) in the cytoplasm. dgl_prod1, no gene assigned.
- 1 2 Diacyl sn glycerol dioctadecanoyl n C180 -> diacyl - phosphatidylglycerol (total) in the cytoplasm. dgl_prod7, no gene assigned.
- 1 2 Diacyl sn glycerol dioctadec 11 enoyl n C181 -> diacyl - phosphatidylglycerol (total) in the cytoplasm. dgl_prod8, no gene assigned.
- 1 2 Diacyl sn glycerol dihexadecanoyl n C160 -> diacyl - phosphatidylglycerol (total) in the cytoplasm. dgl_prod5, no gene assigned.
- 1 2 Diacyl sn glycerol didodecanoyl n C120 -> diacyl - phosphatidylglycerol (total) in the cytoplasm. dgl_prod2, no gene assigned.
- 1 2 Diacyl sn glycerol dihexadec 9 enoyl n C161 -> diacyl - phosphatidylglycerol (total) in the cytoplasm. dgl_prod6, no gene assigned.
- 1 2 Diacyl sn glycerol ditetradecanoyl n C140 -> diacyl - phosphatidylglycerol (total) in the cytoplasm. dgl_prod3, no gene assigned.